Folate biosynthesis in Lacticaseibacillus casei 21/1
Subsystem of Lactobacillus casei 21/1 (Tjmoutinho/Lactobacillus), a genome-scale metabolic model of Lacticaseibacillus casei 21/1. It holds 4 reactions and 2 genes.
The model file names no subsystems; reactions are grouped by the subsystem or pathway that their identifiers have in BiGG, VMH, KEGG or MetaCyc, so a group may be only a fragment of its pathway.

1. 5,6,7,8-tetrahydrobiopterin:NAD+ oxidoreductase (rxn01313_c), EC 1.5.1.34, 1.6.99.7
   NADH + H+ + Dihydrobiopterin ⇌ NAD + Tetrahydrobiopterin  (cytosol)
   Genes: 1051651_._3_._peg_._2057

2. 5,6,7,8-tetrahydrobiopterin:NADP+ oxidoreductase (rxn01314_c), EC 1.5.1.34
   NADPH + H+ + Dihydrobiopterin ⇌ NADP + Tetrahydrobiopterin  (cytosol)
   Genes: 1051651_._3_._peg_._2057

3. 7,8-dihydropteroate:L-glutamate ligase (ADP-forming) (rxn01603_c), EC 6.3.2.12, 6.3.2.17
   ATP + L-Glutamate + Dihydropteroate → ADP + Phosphate + H+ + Dihydrofolate  (cytosol)
   Genes: 1051651_._3_._peg_._1292 and 1051651_._3_._peg_._1292

4. Tetrahydrofolate:L-glutamate gamma-ligase (ADP-forming) (rxn00689_c), EC 6.3.2.17
   ATP + L-Glutamate + Tetrahydrofolate → ADP + Phosphate + H+ + THF-L-glutamate  (cytosol)
   Genes: 1051651_._3_._peg_._1292 and 1051651_._3_._peg_._1292

Genes: 1051651_._3_._peg_._2057, 1051651_._3_._peg_._1292